v4.1.2 (Halion1/dFBA-Y.lipo): Autophagy - yeast
Organism: Yarrowia lipolytica
15 reactions and 6 genes.

1. 4PP-IP5 pyrophosphorylation to 4,5-PP2-IP4, EC 2.7.4.21
   4-diphospho-1D-myo-inositol pentakisphosphate + ATP + 2 H+ → 4,5-bis(diphospho)-1D-myo-inositol tetrakisphosphate + ADP + H2O  (cytoplasm)
   Genes: YALI0F14025g
   Evidence: PMID 17412958
   Note: Reaction included due to orthology with S. cerevisiae gene, added by getModelFromHomology

2. 5-diphosphoinositol-1,2,3,4,6-pentakisphosphate synthase, EC 2.7.4.21
   ATP + H+ + myo-inositol hexakisphosphate → 5-diphospho-1D-myo-inositol pentakisphosphate + ADP  (cytoplasm)
   Genes: YALI0F14025g
   Evidence: PMID 11956213
   Note: Reaction included due to orthology with S. cerevisiae gene, added by getModelFromHomology

3. 6PP-IP5 pyrophosphorylation to 5,6-PP2-IP4, EC 2.7.4.21
   6-diphospho-1D-myo-inositol pentakisphosphate + ATP + 2 H+ → 5,6-bis(diphospho)-1D-myo-inositol tetrakisphosphate + ADP + H2O  (cytoplasm)
   Genes: YALI0F14025g
   Evidence: PMID 17412958
   Note: Reaction included due to orthology with S. cerevisiae gene, added by getModelFromHomology

4. diphosphoinositol-1,3,4,6-tetrakisphosphate synthase, EC 2.7.4.21
   ATP + 5 H+ + myo-inositol 1,3,4,5,6-pentakisphosphate + 2 phosphate → 5,6-bis(diphospho)-1D-myo-inositol tetrakisphosphate + ADP + 2 H2O  (cytoplasm)
   Genes: YALI0F14025g
   Evidence: PMID 11956213
   Note: Reaction included due to orthology with S. cerevisiae gene, added by getModelFromHomology

5. inositol-1,4,5-triphosphate 6-kinase, nucleus, EC 2.7.1.151
   1D-myo-inositol 1,4,5-trisphosphate + ATP + H+ → 1D-myo-inositol 1,4,5,6-tetrakisphosphate + ADP  (nucleus)
   Genes: YALI0B11286g
   Evidence: PMID 11956213
   Note: Reaction included due to orthology with S. cerevisiae gene, added by getModelFromHomology

6. inositol-1,4,5,6- tetrakisphosphate 3-kinase, nucleus, EC 2.7.1.151
   1D-myo-inositol 1,4,5,6-tetrakisphosphate + ATP + H+ → ADP + myo-inositol 1,3,4,5,6-pentakisphosphate  (nucleus)
   Genes: YALI0B11286g
   Evidence: PMID 11956213
   Note: Reaction included due to orthology with S. cerevisiae gene, added by getModelFromHomology

7. inositol-1,4,5-trisphosphate 3-kinase, nucleus, EC 2.7.1.151
   1D-myo-inositol 1,4,5-trisphosphate + ATP + H+ → 1D-myo-inositol 1,3,4,5-tetrakisphosphate + ADP  (nucleus)
   Genes: YALI0B11286g
   Evidence: PMID 11956213
   Note: Reaction included due to orthology with S. cerevisiae gene, added by getModelFromHomology

8. inositol-1,3,4,5-triphosphate 6-kinase, nucleus, EC 2.7.1.151
   1D-myo-inositol 1,3,4,5-tetrakisphosphate + ATP + H+ → ADP + myo-inositol 1,3,4,5,6-pentakisphosphate  (nucleus)
   Genes: YALI0B11286g
   Evidence: PMID 11956213
   Note: Reaction included due to orthology with S. cerevisiae gene, added by getModelFromHomology

9. serine palmitotransferase, EC 2.3.1.50
   L-serine + palmitoyl-CoA → 3-ketosphinganine + CO2 + CoA  (endoplasmic reticulum)
   Genes: YALI0F15345g and YALI0C03179g
   Evidence: PMID 10713067, 18296751, 2066332, 8058731
   Note: Reaction included due to orthology and bidirectional BLAST with S. cerevisiae gene, added by getModelFromHomology, manual curated grRules

10. L-aspartate transport
   H+ [vacuole] + L-asparagine [vacuole] → H+ [cytoplasm] + L-asparagine [cytoplasm]
   Genes: YALI0E10637g
   Evidence: PMID 11274162
   Note: Reaction included due to orthology and bidirectional BLAST with S. cerevisiae gene, added by getModelFromHomology

11. L-glutamine transport
   H+ [vacuole] + L-glutamine [vacuole] → H+ [cytoplasm] + L-glutamine [cytoplasm]
   Genes: YALI0E10637g
   Evidence: PMID 11274162
   Note: Reaction included due to orthology and bidirectional BLAST with S. cerevisiae gene, added by getModelFromHomology

12. L-isoleucine transport
   H+ [vacuole] + L-isoleucine [vacuole] → H+ [cytoplasm] + L-isoleucine [cytoplasm]
   Genes: YALI0E10637g
   Evidence: PMID 11274162
   Note: Reaction included due to orthology and bidirectional BLAST with S. cerevisiae gene, added by getModelFromHomology

13. L-leucine transport, vacuoluar
   H+ [vacuole] + L-leucine [vacuole] → H+ [cytoplasm] + L-leucine [cytoplasm]
   Genes: YALI0E10637g
   Evidence: PMID 11274162
   Note: Reaction included due to orthology and bidirectional BLAST with S. cerevisiae gene, added by getModelFromHomology

14. L-tyrosine transport
   H+ [vacuole] + L-tyrosine [vacuole] → H+ [cytoplasm] + L-tyrosine [cytoplasm]
   Genes: YALI0E10637g
   Evidence: PMID 11274162
   Note: Reaction included due to orthology and bidirectional BLAST with S. cerevisiae gene, added by getModelFromHomology

15. PI 3-P phosphatase, EC 3.1.3.-, 3.1.3.36, 3.1.3.64
   H2O + 1-phosphatidyl-1D-myo-inositol 3-phosphate → phosphate + 1-phosphatidyl-1D-myo-inositol  (cytoplasm)
   Genes: YALI0D06413g
   Evidence: PMID 22345606
   Note: Reaction included due to bidirectional BLAST with S. cerevisiae gene, collapsed lipid metabolism